One subsystem of sMtb_sbml_2 (erolkavvas/iEK1011_materials), a genome-scale metabolic model of Mycobacterium tuberculosis H37Rv: 14 reactions and 15 genes.

reaction | equation | compartment | EC | gene rule | PMID
R01826 | H2O + Phosphoenolpyruvate + D-Erythrose 4-phosphate => Orthophosphate + 2-Dehydro-3-deoxy-D-arabino-heptonate 7-phosphate | cytoplasm | 2.5.1.54 | aroG [Rv2178c] | -
R03083 | 2-Dehydro-3-deoxy-D-arabino-heptonate 7-phosphate => Orthophosphate + 3-Dehydroquinate | cytoplasm | 4.2.3.4 | aroB [Rv2538c] | -
R03084 | 3-Dehydroquinate => H2O + 3-Dehydroshikimate | cytoplasm | 4.2.1.10 | aroD [Rv2537c] | -
R02413 | H+ + NADPH + 3-Dehydroshikimate => NADP+ + Shikimate | cytoplasm | 1.1.1.25 | aroE [Rv2552c] | -
R02412 | ATP + Shikimate => ADP + Shikimate 3-phosphate | cytoplasm | 2.7.1.71 | aroK [Rv2539c] | -
R03460 | Phosphoenolpyruvate + Shikimate 3-phosphate => Orthophosphate + 5-O-(1-Carboxyvinyl)-3-phosphoshikimate | cytoplasm | 2.5.1.19 | aroA [Rv3227] | -
R01714 | 5-O-(1-Carboxyvinyl)-3-phosphoshikimate => Orthophosphate + Chorismate | cytoplasm | 4.2.3.5 | aroF [Rv2540c] | -
R01715 | Chorismate <=> Prephenate | cytoplasm | 5.4.99.5 | Rv1885c or Rv0948c | -
R01373 | Prephenate => H2O + CO2 + Phenylpyruvate | cytoplasm | 4.2.1.51 | pheA [Rv3838c] | -
R01728 | NAD+ + Prephenate => H+ + NADH + CO2 + 3-(4-Hydroxyphenyl)pyruvate | cytoplasm | 1.3.1.12 | tyrA [Rv3754] | -
R00986 | L-Glutamine + Chorismate => L-Glutamate + Pyruvate + Anthranilate | cytoplasm | 4.1.3.27 | trpE [Rv1609] | -
R01073 | Anthranilate + 5-Phospho-alpha-D-ribose 1-diphosphate => Diphosphate + N-(5-Phospho_D-ribosyl)anthranilate | cytoplasm | 2.4.2.18 | trpD [Rv2192c] | -
R03509 | N-(5-Phospho_D-ribosyl)anthranilate => 1-(2-Carboxyphenylamino)-1-deoxy-D-ribulose 5-phosphate | cytoplasm | 5.3.1.24 | hisA [Rv1603] | -
R03508 | 1-(2-Carboxyphenylamino)-1-deoxy-D-ribulose 5-phosphate => H2O + CO2 + Indoleglycerol phosphate | cytoplasm | 4.1.1.48 | trpC [Rv1611] | -

Subsystem: Phenylalanine, tyrosine and tryptophan biosynthesis